One subsystem of 485.9947 (emmamglass/PATHGENN), a genome-scale metabolic model of Neisseria gonorrhoeae: 3 reactions and 3 genes.
The model file names no subsystems; reactions are grouped by the subsystem or pathway that their identifiers have in BiGG, VMH, KEGG or MetaCyc, so a group may be only a fragment of its pathway.
The model names genes by KEGG entries, such as ngk:NGK_0941. These are probably homologs, not this organism's own genes.

- L-3-Cyanoalanine + L-Glutamate <-> gamma-Glutamyl-beta-cyanoalanine + H2O in the cytosol. (5-Glutamyl)-peptide:amino-acid 5-glutamyltransferase (EC 2.3.2.2), encoded by ngk:NGK_0941 or nme:NMB1057.
- alpha-Aminopropiononitrile + 2 H2O + H+ <-> D-Alanine + NH3 in the cytosol. alpha-Aminopropiononitrile aminohydrolase (EC 3.5.5.1), encoded by pse:NH8B_1273.
- 4-Amino-4-cyanobutanoic acid + 2 H2O <-> NH3 + D-Glutamate in the cytosol. gamma-Amino-gamma-cyanobutanoate aminohydrolase (EC 3.5.5.1), encoded by pse:NH8B_1273.

Genes: ngk:NGK_0941, nme:NMB1057, pse:NH8B_1273

Subsystem: Cyanoamino acid metabolism